Purine metabolism - Vibrio sp. STUT-A11
KEGG pathway vib00230
Organism: Vibrio sp. STUT-A11 (Prokaryotes > Bacteria > other Gammaproteobacteria > Vibrio)
The steps and any description are KEGG's general ones. This genome's genes are matched to them by orthology.
Only part of this genome's gene assignments is listed here.
Class: Metabolism > Nucleotide metabolism

## De novo purine biosynthesis, PRPP + glutamine => IMP (module M00048, complete in this genome)
Step 1: 5-Phospho-alpha-D-ribose 1-diphosphate + L-Glutamine => 5-Phosphoribosylamine. 5-Phosphoribosylamine + Diphosphate + L-Glutamate <=> L-Glutamine + 5-Phospho-alpha-D-ribose 1-diphosphate + H2O (R01072, EC 2.4.2.14). Catalysed by amidophosphoribosyltransferase: purF (VspSTUT11_07850).
Step 2: 5-Phosphoribosylamine => 5'-Phosphoribosylglycinamide. ATP + 5-Phosphoribosylamine + Glycine <=> ADP + Orthophosphate + 5'-Phosphoribosylglycinamide (R04144, EC 6.3.4.13). Catalysed by phosphoribosylamine---glycine ligase: purD (VspSTUT11_01300).
Step 3: 5'-Phosphoribosylglycinamide => 5'-Phosphoribosyl-N-formylglycinamide. 10-Formyltetrahydrofolate + 5'-Phosphoribosylglycinamide <=> Tetrahydrofolate + 5'-Phosphoribosyl-N-formylglycinamide (R04325, EC 2.1.2.2). Catalysed by phosphoribosylglycinamide formyltransferase 1: purN (VspSTUT11_06810).
Step 4: 5'-Phosphoribosyl-N-formylglycinamide => 2-(Formamido)-N1-(5'-phosphoribosyl)acetamidine. ATP + 5'-Phosphoribosyl-N-formylglycinamide + L-Glutamine + H2O <=> ADP + Orthophosphate + 2-(Formamido)-N1-(5'-phosphoribosyl)acetamidine + L-Glutamate (R04463, EC 6.3.5.3). Catalysed by phosphoribosylformylglycinamidine synthase: purL (VspSTUT11_23330).
Step 5: 2-(Formamido)-N1-(5'-phosphoribosyl)acetamidine => Aminoimidazole ribotide. ATP + 2-(Formamido)-N1-(5'-phosphoribosyl)acetamidine <=> ADP + Orthophosphate + Aminoimidazole ribotide (R04208, EC 6.3.3.1). Catalysed by phosphoribosylformylglycinamidine cyclo-ligase: purM (VspSTUT11_06820).
Step 6: Aminoimidazole ribotide => 5-Carboxyamino-1-(5-phospho-D-ribosyl)imidazole. ATP + Aminoimidazole ribotide + HCO3- <=> ADP + Orthophosphate + 5-Carboxyamino-1-(5-phospho-D-ribosyl)imidazole (R07404, EC 6.3.4.18). Catalysed by 5-(carboxyamino)imidazole ribonucleotide synthase: purK (VspSTUT11_29280).
Step 7: 5-Carboxyamino-1-(5-phospho-D-ribosyl)imidazole <=> 1-(5-Phospho-D-ribosyl)-5-amino-4-imidazolecarboxylate (R07405, EC 5.4.99.18). Catalysed by 5-(carboxyamino)imidazole ribonucleotide mutase: purE (VspSTUT11_29270).
Step 8: 1-(5-Phospho-D-ribosyl)-5-amino-4-imidazolecarboxylate <=> 1-(5'-Phosphoribosyl)-5-amino-4-(N-succinocarboxamide)-imidazole. ATP + 1-(5-Phospho-D-ribosyl)-5-amino-4-imidazolecarboxylate + L-Aspartate <=> ADP + Orthophosphate + 1-(5'-Phosphoribosyl)-5-amino-4-(N-succinocarboxamide)-imidazole (R04591, EC 6.3.2.6). Catalysed by phosphoribosylaminoimidazole-succinocarboxamide synthase: purC (VspSTUT11_18030).
Step 9: 1-(5'-Phosphoribosyl)-5-amino-4-(N-succinocarboxamide)-imidazole <=> 1-(5'-Phosphoribosyl)-5-amino-4-imidazolecarboxamide. Reaction R04559.
Step 10: 1-(5'-Phosphoribosyl)-5-amino-4-imidazolecarboxamide => 1-(5'-Phosphoribosyl)-5-formamido-4-imidazolecarboxamide. 10-Formyltetrahydrofolate + 1-(5'-Phosphoribosyl)-5-amino-4-imidazolecarboxamide <=> Tetrahydrofolate + 1-(5'-Phosphoribosyl)-5-formamido-4-imidazolecarboxamide (R04560, EC 2.1.2.3). Catalysed by phosphoribosylaminoimidazolecarboxamide formyltransferase / IMP cyclohydrolase: purH (VspSTUT11_01310).
Step 11: 1-(5'-Phosphoribosyl)-5-formamido-4-imidazolecarboxamide <=> IMP. IMP + H2O <=> 1-(5'-Phosphoribosyl)-5-formamido-4-imidazolecarboxamide (R01127, EC 3.5.4.10). Catalysed by phosphoribosylaminoimidazolecarboxamide formyltransferase / IMP cyclohydrolase: purH.

## Guanine ribonucleotide biosynthesis, IMP => GDP,GTP (module M00050, complete in this genome)
Step 1: IMP => Xanthosine 5'-phosphate. IMP + NAD+ + H2O <=> Xanthosine 5'-phosphate + NADH + H+ (R01130, EC 1.1.1.205). Catalysed by IMP dehydrogenase: guaB (VspSTUT11_23890).
Step 2: Xanthosine 5'-phosphate => GMP. ATP + Xanthosine 5'-phosphate + Ammonia <=> AMP + Diphosphate + GMP (R01230, EC 6.3.5.2). Catalysed by GMP synthase (glutamine-hydrolysing): guaA (VspSTUT11_23880). Alternatively: ATP + Xanthosine 5'-phosphate + L-Glutamine + H2O <=> AMP + Diphosphate + GMP + L-Glutamate (R01231, EC 6.3.5.2). Catalysed by GMP synthase (glutamine-hydrolysing): guaA.
Step 3: GMP <=> GDP. ATP + GMP <=> ADP + GDP (R00332, EC 2.7.4.8). Catalysed by guanylate kinase: gmk (VspSTUT11_28080).
Step 4: GDP <=> GTP. ATP + GDP <=> ADP + GTP (R00330, EC 2.7.4.6). Catalysed by nucleoside-diphosphate kinase: ndk (VspSTUT11_24020).

## Adenine ribonucleotide biosynthesis, IMP => ADP,ATP (module M00049, complete in this genome)
Step 1: IMP => N6-(1,2-Dicarboxyethyl)-AMP. GTP + IMP + L-Aspartate <=> GDP + Orthophosphate + N6-(1,2-Dicarboxyethyl)-AMP (R01135, EC 6.3.4.4). Catalysed by adenylosuccinate synthase: purA_1 (VspSTUT11_02020), purA_2 (VspSTUT11_32420).
Step 2: N6-(1,2-Dicarboxyethyl)-AMP => AMP. Reaction R01083.
Step 3: AMP <=> ADP. ATP + AMP <=> 2 ADP (R00127, EC 2.7.4.3). Catalysed by adenylate kinase: adk (VspSTUT11_21960).
Step 4: ADP <=> ATP. ATP + NDP <=> ADP + Nucleoside triphosphate (R00331, EC 2.7.4.6). Catalysed by nucleoside-diphosphate kinase: ndk.

## Deoxyribonucleotide biosynthesis, ADP/GDP/CDP/UDP => dATP/dGTP/dCTP/dUTP (module M00053, partly present)
Step 1: ADP => dADP. dADP + Thioredoxin disulfide + H2O <=> Thioredoxin + ADP (R02017, EC 1.17.4.1). Catalysed by ribonucleoside-diphosphate reductase beta chain: nrdB (VspSTUT11_10660).
Step 2: dADP <=> dATP. ATP + dADP <=> ADP + dATP (R01137, EC 2.7.4.6). Catalysed by nucleoside-diphosphate kinase: ndk.
Step 3: New starting compound: GDP => dGDP. dGDP + Thioredoxin disulfide + H2O <=> GDP + Thioredoxin (R02019, EC 1.17.4.1). Catalysed by ribonucleoside-diphosphate reductase beta chain: nrdB.
Step 4: dGDP <=> dGTP. ATP + dGDP <=> ADP + dGTP (R01857, EC 2.7.4.6). Catalysed by nucleoside-diphosphate kinase: ndk.
Step 5: New starting compound: CDP => dCDP. dCDP + Thioredoxin disulfide + H2O <=> Thioredoxin + CDP (R02024, EC 1.17.4.1). Catalysed by ribonucleoside-diphosphate reductase beta chain: nrdB.
Step 6: dCDP => dCTP. ATP + dCDP <=> ADP + dCTP (R02326, EC 2.7.4.6). Catalysed by nucleoside-diphosphate kinase: ndk.
Step 7: New starting compound: UDP => dUDP. dUDP + Thioredoxin disulfide + H2O <=> Thioredoxin + UDP (R02018, EC 1.17.4.1). Catalysed by ribonucleoside-diphosphate reductase beta chain: nrdB.
Step 8: dUDP => dUTP. ATP + dUDP <=> ADP + dUTP (R02331, EC 2.7.4.6). Catalysed by nucleoside-diphosphate kinase: ndk.

## Adenine ribonucleotide degradation, AMP => Urate (module M00958, partly present)
Step 1: AMP => IMP. Reaction R00181.
Step 2: IMP => Inosine. IMP + H2O <=> Inosine + Orthophosphate (R01126, EC 3.1.3.5). Catalysed by 5'/3'-nucleotidase: surE (VspSTUT11_04320); 5'-nucleotidase / UDP-sugar diphosphatase: ushA (VspSTUT11_18500).
Step 3: From the substrate of step 1: AMP => Adenosine. AMP + H2O <=> Adenosine + Orthophosphate (R00183, EC 3.1.3.5). Catalysed by 5'/3'-nucleotidase: surE; 5'-nucleotidase / UDP-sugar diphosphatase: ushA.
Step 4: Adenosine => Inosine. Adenosine + H2O <=> Inosine + Ammonia (R01560, EC 3.5.4.4). Catalysed by adenosine deaminase: add (VspSTUT11_28540).
Step 5: Inosine <=> Hypoxanthine. Inosine + Orthophosphate <=> Hypoxanthine + alpha-D-Ribose 1-phosphate (R01863, EC 2.4.2.1). Catalysed by purine-nucleoside phosphorylase: deoD1 (VspSTUT11_05550), deoD2 (VspSTUT11_36270).
Step 6: Hypoxanthine => Xanthine. Reaction R01768 or R01769.
Step 7: Xanthine => Urate. Reaction R02103 or R02107.

## Guanine ribonucleotide degradation, GMP => Urate (module M00959, partly present)
Step 1: GMP => Guanosine. GMP + H2O <=> Guanosine + Orthophosphate (R01227, EC 3.1.3.5). Catalysed by 5'/3'-nucleotidase: surE; 5'-nucleotidase / UDP-sugar diphosphatase: ushA.
Step 2: Guanosine <=> Guanine. Guanosine + Orthophosphate <=> Guanine + alpha-D-Ribose 1-phosphate (R02147, EC 2.4.2.1). Catalysed by purine-nucleoside phosphorylase: deoD1, deoD2.
Step 3: Guanine => Xanthine. Guanine + H2O <=> Xanthine + Ammonia (R01676, EC 3.5.4.3). Catalysed by guanine deaminase: guaD (VspSTUT11_39410).
Step 4: Xanthine => Urate. Reaction R02103 or R02107.

## Further reactions
5-Hydroxyisourate => 5-Hydroxy-2-oxo-4-ureido-2,5-dihydro-1H-imidazole-5-carboxylate. 5-Hydroxyisourate + H2O <=> 5-Hydroxy-2-oxo-4-ureido-2,5-dihydro-1H-imidazole-5-carboxylate (R06601, EC 3.5.2.17). Catalysed by 5-hydroxyisourate hydrolase: VspSTUT11_32260.
5-Hydroxy-2-oxo-4-ureido-2,5-dihydro-1H-imidazole-5-carboxylate => (S)-Allantoin. 5-Hydroxy-2-oxo-4-ureido-2,5-dihydro-1H-imidazole-5-carboxylate <=> (S)-Allantoin + CO2 (R06604, EC 4.1.1.97). Catalysed by 2-oxo-4-hydroxy-4-carboxy-5-ureidoimidazoline decarboxylase: VspSTUT11_32250.
D-Ribose 5-phosphate => 5-Phospho-alpha-D-ribose 1-diphosphate. ATP + D-Ribose 5-phosphate <=> AMP + 5-Phospho-alpha-D-ribose 1-diphosphate (R01049, EC 2.7.6.1). Catalysed by ribose-phosphate pyrophosphokinase: prs (VspSTUT11_22630).
1-(5'-Phosphoribosyl)-5-amino-4-imidazolecarboxamide <=> 5-Amino-4-imidazolecarboxyamide. 1-(5'-Phosphoribosyl)-5-amino-4-imidazolecarboxamide + Diphosphate <=> 5-Amino-4-imidazolecarboxyamide + 5-Phospho-alpha-D-ribose 1-diphosphate (R04378, EC 2.4.2.7). Catalysed by adenine phosphoribosyltransferase: apt (VspSTUT11_07910).
Adenine => Hypoxanthine. Adenine + H2O <=> Hypoxanthine + Ammonia (R01244, EC 3.5.4.2). Catalysed by adenine deaminase: VspSTUT11_37260.
Adenine <=> Deoxyadenosine. Deoxyadenosine + Orthophosphate <=> Adenine + 2-Deoxy-D-ribose 1-phosphate (R02557, EC 2.4.2.1). Catalysed by purine-nucleoside phosphorylase: deoD1, deoD2.
dAMP <=> dADP. ATP + dAMP <=> ADP + dADP (R01547, EC 2.7.4.3). Catalysed by adenylate kinase: adk.
dAMP <=> Deoxyadenosine. dAMP + H2O <=> Deoxyadenosine + Orthophosphate (R02088, EC 3.1.3.5). Catalysed by 5'/3'-nucleotidase: surE; 5'-nucleotidase / UDP-sugar diphosphatase: ushA.
Deoxyadenosine => Deoxyinosine. Deoxyadenosine + H2O <=> Deoxyinosine + Ammonia (R02556, EC 3.5.4.4). Catalysed by adenosine deaminase: add.
Deoxyinosine <=> Hypoxanthine. Deoxyinosine + Orthophosphate <=> Hypoxanthine + 2-Deoxy-D-ribose 1-phosphate (R02748, EC 2.4.2.1). Catalysed by purine-nucleoside phosphorylase: deoD1, deoD2.
AMP <=> Adenine. AMP + Diphosphate <=> Adenine + 5-Phospho-alpha-D-ribose 1-diphosphate (R00190, EC 2.4.2.7). Catalysed by adenine phosphoribosyltransferase: apt.
Adenosine <=> Adenine. Adenosine + Orthophosphate <=> Adenine + alpha-D-Ribose 1-phosphate (R01561, EC 2.4.2.1). Catalysed by purine-nucleoside phosphorylase: deoD1, deoD2.
Xanthine => Xanthosine 5'-phosphate. Xanthosine 5'-phosphate + Diphosphate <=> Xanthine + 5-Phospho-alpha-D-ribose 1-diphosphate (R02142, EC 2.4.2.22). Catalysed by xanthine phosphoribosyltransferase: gpt (VspSTUT11_23240).
Xanthosine 5'-phosphate => Xanthosine. Xanthosine 5'-phosphate + H2O <=> Xanthosine + Orthophosphate (R02719, EC 3.1.3.5). Catalysed by 5'/3'-nucleotidase: surE; 5'-nucleotidase / UDP-sugar diphosphatase: ushA.
Xanthosine <=> Xanthine. Xanthosine + Orthophosphate <=> Xanthine + alpha-D-Ribose 1-phosphate (R02297, EC 2.4.2.1). Catalysed by purine-nucleoside phosphorylase: deoD1, deoD2.
Urea => HCO3- + Ammonia. Urea + 2 H2O <=> HCO3- + 2 Ammonia (R13420, EC 3.5.1.5). Catalysed by urease subunit alpha: ureC2 (VspSTUT11_14880); urease subunit beta: ureB (VspSTUT11_14870); urease subunit gamma: ureA (VspSTUT11_14860).
P1,P4-Bis(5'-adenosyl)tetraphosphate => ADP. P1,P4-Bis(5'-adenosyl)tetraphosphate + H2O <=> 2 ADP (R00125, EC 3.6.1.41). Catalysed by bis(5'-nucleosyl)-tetraphosphatase (symmetrical): apaH (VspSTUT11_26330).
ATP => AMP. ATP + H2O <=> AMP + Diphosphate (R00087, EC 3.6.1.9). Catalysed by nucleoside triphosphate diphosphatase: mazG (VspSTUT11_04250).
ATP => 3',5'-Cyclic AMP. ATP <=> 3',5'-Cyclic AMP + Diphosphate (R00089, EC 4.6.1.1). Catalysed by adenylate cyclase, class 1: cyaA (VspSTUT11_00600).
3',5'-Cyclic AMP => AMP. 3',5'-Cyclic AMP + H2O <=> AMP (R00191, EC 3.1.4.53). Catalysed by 3',5'-cyclic-AMP phosphodiesterase: cpdA (VspSTUT11_25740).
GMP => IMP. IMP + Ammonia + NADP+ <=> GMP + NADPH + H+ (R01134, EC 1.7.1.7). Catalysed by GMP reductase: guaC (VspSTUT11_38090).
Guanine => GMP. GMP + Diphosphate <=> Guanine + 5-Phospho-alpha-D-ribose 1-diphosphate (R01229, EC 2.4.2.22). Catalysed by xanthine phosphoribosyltransferase: gpt.
dGMP <=> Deoxyguanosine. dGMP + H2O <=> Deoxyguanosine + Orthophosphate (R01968, EC 3.1.3.5). Catalysed by 5'/3'-nucleotidase: surE; 5'-nucleotidase / UDP-sugar diphosphatase: ushA.
dGMP <=> dGDP. ATP + dGMP <=> ADP + dGDP (R02090, EC 2.7.4.8). Catalysed by guanylate kinase: gmk.
dZMP => dZDP. dZMP + ATP <=> dZDP + ADP (R12852, EC 2.7.4.8). Catalysed by guanylate kinase: gmk.
dZDP => dZTP. dZDP + ATP <=> dZTP + ADP (R12853, EC 2.7.4.6). Catalysed by nucleoside-diphosphate kinase: ndk.
Deoxyguanosine <=> Guanine. Deoxyguanosine + Orthophosphate <=> Guanine + 2-Deoxy-D-ribose 1-phosphate (R01969, EC 2.4.2.1). Catalysed by purine-nucleoside phosphorylase: deoD1, deoD2.
GTP => GMP. GTP + H2O <=> GMP + Diphosphate (R00426, EC 3.6.1.9). Catalysed by nucleoside triphosphate diphosphatase: mazG.
GTP => Guanosine 3'-diphosphate 5'-triphosphate. ATP + GTP <=> AMP + Guanosine 3'-diphosphate 5'-triphosphate (R00429, EC 2.7.6.5). Catalysed by GTP diphosphokinase / guanosine-3',5'-bis(diphosphate) 3'-diphosphatase: VspSTUT11_28100.
Guanosine 3'-diphosphate 5'-triphosphate <=> Guanosine 3',5'-bis(diphosphate). Guanosine 3'-diphosphate 5'-triphosphate + H2O <=> Guanosine 3',5'-bis(diphosphate) + Orthophosphate (R03409, EC 3.6.1.11, 3.6.1.40). Catalysed by exopolyphosphatase / guanosine-5'-triphosphate,3'-diphosphate pyrophosphatase: gppA (VspSTUT11_00430).
Guanosine 3',5'-bis(diphosphate) <=> GDP. Guanosine 3',5'-bis(diphosphate) + H2O <=> GDP + Diphosphate (R00336, EC 3.1.7.2). Catalysed by GTP diphosphokinase / guanosine-3',5'-bis(diphosphate) 3'-diphosphatase: VspSTUT11_28100.
GTP => 3',5'-Cyclic GMP. GTP <=> 3',5'-Cyclic GMP + Diphosphate (R00434, EC 4.6.1.1). Catalysed by adenylate cyclase, class 1: cyaA.
IDP <=> ITP. ATP + IDP <=> ADP + ITP (R00722, EC 2.7.4.6). Catalysed by nucleoside-diphosphate kinase: ndk.
ITP => IMP. ITP + H2O <=> IMP + Diphosphate (R00720, EC 3.6.1.66, 3.6.1.8). Catalysed by nucleoside triphosphate diphosphatase: mazG.
ADP-ribose => D-Ribose 5-phosphate. ADP-ribose + H2O <=> AMP + D-Ribose 5-phosphate (R01054, EC 3.6.1.-). Catalysed by ADP compounds hydrolase: nudE (VspSTUT11_28240).
alpha-D-Ribose 1-phosphate <=> D-Ribose 5-phosphate (R01057, EC 5.4.2.7). Catalysed by phosphopentomutase: deoB (VspSTUT11_05540).
dIDP <=> dITP. ATP + dIDP <=> ADP + dITP (R03530, EC 2.7.4.6). Catalysed by nucleoside-diphosphate kinase: ndk.
3'-AMP => Adenosine. 3'-AMP + H2O <=> Adenosine + Orthophosphate (R01562, EC 3.1.3.6). Catalysed by 5'/3'-nucleotidase: surE.
Guanosine 3'-phosphate => Guanosine. Guanosine 3'-phosphate + H2O <=> Guanosine + Orthophosphate (R02148, EC 3.1.3.6). Catalysed by 5'/3'-nucleotidase: surE.
Sulfate => Adenylyl sulfate. ATP + Sulfate <=> Diphosphate + Adenylyl sulfate (R00529, EC 2.7.7.4). Catalysed by sulfate adenylyltransferase subunit 1: cysN_1 (VspSTUT11_26670), cysN_2 (VspSTUT11_27470); sulfate adenylyltransferase subunit 2: cysD_1 (VspSTUT11_26680), cysD_2 (VspSTUT11_27500).
Adenylyl sulfate => 3'-Phosphoadenylyl sulfate. ATP + Adenylyl sulfate <=> ADP + 3'-Phosphoadenylyl sulfate (R00509, EC 2.7.1.25). Catalysed by adenylylsulfate kinase: cysC_1 (VspSTUT11_26650), cysC_2 (VspSTUT11_27480).

## Modules complete in this genome
De novo purine biosynthesis, PRPP + glutamine => IMP (M00048)
Adenine ribonucleotide biosynthesis, IMP => ADP,ATP (M00049)
Guanine ribonucleotide biosynthesis, IMP => GDP,GTP (M00050)
PRPP biosynthesis, ribose-5P => PRPP (M00005)
